Path2Models BMID000000142005: Lysine degradation
Organism: Myxococcus fulvus (strain ATCC BAA-855 / HW-1)
14 reactions and 34 genes.
The model assigns no subsystems; reactions are grouped by the KEGG pathway of their KEGG reaction, so a group may be only a fragment of its pathway. Arrows are two-way because the pipeline did not curate directions.

- H2O + crotonoyl-CoA(4-) <-> (S)-3-hydroxybutanoyl-CoA(4-) in the intracellular. (S)-3-Hydroxybutanoyl-CoA hydro-lyase (EC 4.2.1.-, 4.2.1.116, 4.2.1.17, 4.2.1.55), encoded by LILAB_11490 or LILAB_17050 or LILAB_17935 or LILAB_21190 or LILAB_34685 or LILAB_27190 or MetaCyc_GJEO_2116_MONOMER or MetaCyc_GJEO_2284_MONOMER or MetaCyc_GJEO_2688_MONOMER or MetaCyc_GJEO_4235_MONOMER or MetaCyc_GJEO_4251_MONOMER or MetaCyc_GJEO_5398_MONOMER or MetaCyc_GJEO_5444_MONOMER or MetaCyc_GJEO_7109_MONOMER.
- H(+) + NADH(2-) + acetoacetyl-CoA(4-) <-> (S)-3-hydroxybutanoyl-CoA(4-) + NAD(+) in the intracellular. (S)-3-Hydroxybutanoyl-CoA:NAD+ oxidoreductase (EC 1.1.1.157, 1.1.1.211, 1.1.1.35), encoded by LILAB_11490 or LILAB_33645 or LILAB_34685 or LILAB_27195 or LILAB_34095.
- H(+) + NADH(2-) + crotonoyl-CoA(4-) <-> butanoyl-CoA + NAD(+) in the intracellular. Butanoyl-CoA:(acceptor) 2,3-oxidoreductase (EC 1.3.1.44, 1.3.8.1, 1.3.99.2), encoded by LILAB_14395 or LILAB_16665.
- H(+) + crotonoyl-CoA(4-) + NADPH <-> butanoyl-CoA + NADP(+) in the intracellular. butanoyl-CoA:NADP+ 2,3-oxidoreductase (EC 1.3.1.86), encoded by MetaCyc_GJEO_5401_MONOMER or MetaCyc_GJEO_5440_MONOMER.
- H(+) + NADH(2-) + NH4(+) + (5S)-5-amino-3-oxohexanoic acid zwitterion <-> (3S,5S)-3,5-diammoniohexanoate + H2O + NAD(+) in the intracellular. L-erythro-3,5-diaminohexanoate:NAD+ oxidoreductase (deaminating) (EC 1.4.1.11, 1.4.1.-), encoded by MetaCyc_GJEO_6010_MONOMER.
- (3S)-3,6-diammoniohexanoate <-> (3S,5S)-3,5-diammoniohexanoate in the intracellular. (3S)-3,6-Diaminohexanoate 5,6-aminomutase (EC 5.4.3.3), encoded by MetaCyc_GJEO_6005_MONOMER.
- H2O + L-saccharopine + NAD(+) <-> H(+) + NADH(2-) + allysine zwitterion + L-glutamate in the intracellular. N6-(L-1,3-Dicarboxypropyl)-L-lysine:NAD+ oxidoreductase (EC 1.5.1.9), encoded by MetaCyc_GJEO_914_MONOMER.
- 2-oxoglutarate + L-2-aminoadipate <-> 2-oxoadipate(2-) + L-glutamate in the intracellular. L-2-aminoadipate:2-oxoglutarate aminotransferase (EC 2.6.1.39), encoded by LILAB_07675.
- 2 H(+) + 2-oxoadipate(2-) + Enzyme N6-(lipoyl)lysine <-> CO(2) + [Dihydrolipoyllysine-residue succinyltransferase] S-glutaryldihydrolipoyllysine in the intracellular. 2-Oxoadipate:lipoamde 2-oxidoreductase(decarboxylating and acceptor-succinylating) (EC 1.2.4.2), encoded by LILAB_16125.
- dihydrolipoylprotein + glutaryl-CoA(5-) <-> CoA + [Dihydrolipoyllysine-residue succinyltransferase] S-glutaryldihydrolipoyllysine in the intracellular. Glutaryl-CoA:dihydrolipoamide S-succinyltransferase (EC 2.3.1.61), encoded by LILAB_16110.
- CoA + acetoacetyl-CoA(4-) <-> 2 acetyl-CoA(4-) in the intracellular. Acetyl-CoA:acetyl-CoA C-acetyltransferase (EC 2.3.1.16, 2.3.1.9), encoded by LILAB_11485 or LILAB_27155.
- L-lysinium(1+) <-> (3S)-3,6-diammoniohexanoate in the intracellular. L-Lysine 2,3-aminomutase (EC 5.4.3.2), encoded by MetaCyc_GJEO_3023_MONOMER or MetaCyc_GJEO_6293_MONOMER or MetaCyc_GJEO_6294_MONOMER.
- D-lysinium(1+) <-> 2,5-diammoniohexanoate in the intracellular. D-2,6-Diaminohexanoic acid 5,6-aminomutase (EC 5.4.3.4), encoded by MetaCyc_GJEO_6005_MONOMER or MetaCyc_GJEO_6007_MONOMER.
- NH4(+) + crotonoyl-CoA(4-) <-> L-3-aminobutanoyl-CoA(3-) in the intracellular. L-3-Aminobutyryl-CoA ammonia-lyase (EC 4.3.1.14), encoded by MetaCyc_GJEO_6004_MONOMER.

Genes: LILAB_11490, LILAB_33645, LILAB_34685, LILAB_27195, LILAB_34095, LILAB_17050, LILAB_17935, LILAB_21190, LILAB_27190, MetaCyc_GJEO_2116_MONOMER, MetaCyc_GJEO_2284_MONOMER, MetaCyc_GJEO_2688_MONOMER, MetaCyc_GJEO_4235_MONOMER, MetaCyc_GJEO_4251_MONOMER, MetaCyc_GJEO_5398_MONOMER, MetaCyc_GJEO_5444_MONOMER, MetaCyc_GJEO_7109_MONOMER, LILAB_11485, LILAB_27155, LILAB_07675, LILAB_16125, LILAB_16110, LILAB_14395, LILAB_16665, MetaCyc_GJEO_5401_MONOMER, MetaCyc_GJEO_5440_MONOMER, MetaCyc_GJEO_3023_MONOMER, MetaCyc_GJEO_6293_MONOMER, MetaCyc_GJEO_6294_MONOMER, MetaCyc_GJEO_6005_MONOMER, MetaCyc_GJEO_6007_MONOMER, MetaCyc_GJEO_6004_MONOMER, MetaCyc_GJEO_6010_MONOMER, MetaCyc_GJEO_914_MONOMER